2702.95 (emmamglass/Gardnerella_Pangenome): Glyoxylate and dicarboxylate metabolism
Organism: Gardnerella vaginalis
4 reactions and 6 genes.
The model file names no subsystems; reactions are grouped by the subsystem or pathway that their identifiers have in BiGG, VMH, KEGG or MetaCyc, so a group may be only a fragment of its pathway.
Identifiers like sij:SCIP_0618 are KEGG genes, often of other species, which seem to stand in for this genome's matching genes.

1. Phosphoglycolate Phosphatase, Glyoxysomal (rxn35247_c), EC 3.1.3.18
   2-Phosphoglycolate + H2O => Glycolate + Phosphate  (cytosol)
   Genes: sij:SCIP_0618 or cgy:CGLY_10085

2. Glycolate dehydrogenase (NAD) (rxn34300_c), EC 1.1.1.26, 1.1.1.29, 1.1.99.14
   NAD + Glycolate <=> Glyoxalate + NADH + H+  (cytosol)
   Genes: thb:N186_09635

3. Formyltetrahydrofolate Hydrolase (rxn32194_c), EC 3.5.1.10
   H2O + 10-Formyltetrahydrofolate <=> Formate + H+ + Tetrahydrofolate  (cytosol)
   Genes: tbh:Tbon_13540

4. Aminomethyltransferase (rxn19763_c), EC 1.4.4.2, 1.8.1.4, 2.1.2.10
   NAD + Glycine + Tetrahydrofolate <=> NADH + CO2 + NH3 + 5-10-Methylenetetrahydrofolate  (cytosol)
   Genes: btp:D805_0423 or sij:SCIP_0493